# Ascorbate and aldarate metabolism - Halodesulfurarchaeum formicicum HSR6
KEGG pathway hhsr00053
Organism: Halodesulfurarchaeum formicicum HSR6 (Prokaryotes > Archaea > Methanobacteriota > Halodesulfurarchaeum)
The steps and any description are KEGG's general ones. This genome's genes are matched to them by orthology.
Class: Metabolism > Carbohydrate metabolism

## Reactions
  UDP-glucose => UDP-glucuronate. UDP-glucose + H2O + 2 NAD+ <=> UDP-glucuronate + 2 NADH + 2 H+ (R00286, EC 1.1.1.22). Catalysed by UDPglucose 6-dehydrogenase: ugd (HSR6_0893).
  D-Glucuronolactone <=> D-Glucarate. D-Glucuronolactone + NAD+ + 2 H2O <=> D-Glucarate + NADH + H+ (R02957, EC 1.2.1.3). Catalysed by aldehyde dehydrogenase (NAD+): HSR6_0209, HSR6_2061.
  2,5-Dioxopentanoate <=> 2-Oxoglutarate. 2,5-Dioxopentanoate + NADP+ + H2O <=> 2-Oxoglutarate + NADPH + H+ (R00264, EC 1.2.1.3). Catalysed by aldehyde dehydrogenase (NAD+): HSR6_0209, HSR6_2061.
  5-Dehydro-4-deoxy-D-glucarate <=> 2-Hydroxy-3-oxopropanoate + Pyruvate. 5-Dehydro-4-deoxy-D-glucarate <=> Pyruvate + 2-Hydroxy-3-oxopropanoate (R02754, EC 4.1.2.20). Catalysed by 2-dehydro-3-deoxyglucarate aldolase: hpcH (HSR6_0507).
  2-Hydroxy-3-oxopropanoate + Pyruvate <=> 2-Dehydro-3-deoxy-D-glucarate (R03277, EC 4.1.2.20). Catalysed by 2-dehydro-3-deoxyglucarate aldolase: hpcH.
